Cardiolipin Biosynthesis CL(i-12:0/i-17:0/i-20:0/i-13:0) (SMP0052936, PW053844)

Organism: Homo sapiens
Category: Disease

Summary:
Cardiolipin (CL) is an important component of the inner mitochondrial membrane where it constitutes about 20% of the total lipid composition. It is essential for the optimal function of numerous enzymes that are involved in mitochondrial energy metabolism. (Wikipedia) Cardiolipin biosynthesis occurs mainly in the mitochondria, but there also exists an alternative synthesis route for CDP-diacylglycerol that takes place in the endoplasmic reticulum. This second route may supplement this pathway. All membrane-localized enzymes are coloured dark green in the image. First, dihydroxyacetone phosphate (or glycerone phosphate) from glycolysis is used by the cytosolic enzyme glycerol-3-phosphate dehydrogenase [NAD(+)] to synthesize sn-glycerol 3-phosphate. Second, the mitochondrial outer membrane enzyme glycerol-3-phosphate acyltransferase esterifies an acyl-group to the sn-1 position of sn-glycerol 3-phosphate to form 1-acyl-sn-glycerol 3-phosphate (lysophosphatidic acid or LPA). Third, the enzyme 1-acyl-sn-glycerol-3-phosphate acyltransferase converts LPA into phosphatidic acid (PA or 1,2-diacyl-sn-glycerol 3-phosphate) by esterifying an acyl-group to the sn-2 position of the glycerol backbone. PA is then transferred to the inner mitochondrial membrane to continue cardiolipin synthesis. Fourth, magnesium-dependent phosphatidate cytidylyltransferase catalyzes the conversion of PA into CDP-diacylglycerol. Fifth, CDP-diacylglycerol--glycerol-3-phosphate 3-phosphatidyltransferase synthesizes phosphatidylglycerophosphate (PGP). Sixth, phosphatidylglycerophosphatase and protein-tyrosine phosphatase dephosphorylates PGP to form phosphatidylglycerol (PG). Last, cardiolipin synthase catalyzes the synthesis of cardiolipin by transferring a phosphatidyl group from a second CDP-diacylglycerol to PG. It requires a divalent metal cation cofactor. Newly synthesized cardiolipins undergo remodeling, a process carried out by the enzyme tafazzin. A mutated tafazzin gene disrupts this post-synthetic remodeling and causes Barth syndrome (BTHS), an X-linked human disease (PMID: 16973164). BTHS patients seem to lack acyl specificity and consequently, many potential cardiolipin species can exist (PMID: 16226238).

Reactions:
1. NADH + Dihydroxyacetone phosphate + Hydrogen Ion => NAD + Glycerol 3-phosphate; enzyme: Glycerol-3-phosphate dehydrogenase [NAD(+)], cytoplasmic (GPD1)
2. Isododecanoyl-CoA + Glycerol 3-phosphate => Coenzyme A + LPA(i-12:0/0:0); enzyme: Glycerol-3-phosphate acyltransferase 1, mitochondrial (GPAM)
3. LPA(i-12:0/0:0) + Isoheptadecanoyl-CoA => Coenzyme A + PA(i-12:0/i-17:0); enzyme: 1-acyl-sn-glycerol-3-phosphate acyltransferase epsilon (AGPAT5)
4. Cytidine triphosphate + PA(i-12:0/i-17:0) => CDP-DG(i-12:0/i-17:0) + Pyrophosphate; enzyme: Phosphatidate cytidylyltransferase 2 (CDS2); EC 2.7.7.41
5. CDP-DG(i-12:0/i-17:0) + Glycerol 3-phosphate => Cytidine monophosphate + PGP(i-12:0/i-17:0); enzyme: CDP-diacylglycerol--glycerol-3-phosphate 3-phosphatidyltransferase, mitochondrial (PGS1); EC 2.7.8.5
6. PGP(i-12:0/i-17:0) + Water => PG(i-12:0/i-17:0) + Phosphate; enzyme: Phosphatidylglycerophosphatase and protein-tyrosine phosphatase 1 (PTPMT1)
7. CDP-DG(i-20:0/i-13:0) + PG(i-12:0/i-17:0) => Cytidine monophosphate + CL(i-12:0/i-17:0/i-20:0/i-13:0); enzyme: Cardiolipin synthase (CRLS1)

Linked pathways:
Glycolysis via Dihydroxyacetone phosphate

Proteins:
Phosphatidate cytidylyltransferase 2 (CDS2, O95674); Cardiolipin synthase (CRLS1, Q9UJA2); CDP-diacylglycerol--glycerol-3-phosphate 3-phosphatidyltransferase, mitochondrial (PGS1, Q32NB8); Glycerol-3-phosphate acyltransferase 1, mitochondrial (GPAM, Q9HCL2); Glycerol-3-phosphate dehydrogenase [NAD(+)], cytoplasmic (GPD1, P21695); Phosphatidylglycerophosphatase and protein-tyrosine phosphatase 1 (PTPMT1, Q8WUK0); 1-acyl-sn-glycerol-3-phosphate acyltransferase epsilon (AGPAT5, Q9NUQ2)

Metabolites:
CDP-DG(i-12:0/i-17:0); CDP-DG(i-20:0/i-13:0); CL(i-12:0/i-17:0/i-20:0/i-13:0); Coenzyme A; Cytidine monophosphate; Cytidine triphosphate; Dihydroxyacetone phosphate; Glycerol 3-phosphate; Hydrogen Ion; Isododecanoyl-CoA; Isoheptadecanoyl-CoA; LPA(i-12:0/0:0); NAD; NADH; PA(i-12:0/i-17:0); PG(i-12:0/i-17:0); PGP(i-12:0/i-17:0); Phosphate; Pyrophosphate; Water

References:
PMID 16678169, PMID 21173190, PMID 22409430, PMID 18238778, PMID 16460752, PMID 24549054, PMID 7772607, PMID 14702039, PMID 17974005